Cardiolipin Biosynthesis CL(16:1(9Z)/22:6(4Z,7Z,10Z,13Z,16Z,19Z)/18:1(11Z)/18:1(9Z)) (SMP0027899, PW028776)

Organism: Homo sapiens
Category: Metabolic

Reactions and transport:
1. NADH + Dihydroxyacetone phosphate + Hydrogen Ion => NAD + Glycerol 3-phosphate; catalyst: Glycerol-3-phosphate dehydrogenase [NAD(+)], cytoplasmic (GPD1)
2. Palmitoleyl-CoA + Glycerol 3-phosphate => Coenzyme A + LPA(16:1(9Z)/0:0); catalyst: Glycerol-3-phosphate acyltransferase 1, mitochondrial (GPAM)
3. Docosahexaenoyl-CoA + LPA(16:1(9Z)/0:0) => Coenzyme A + PA(16:1(9Z)/22:6(4Z,7Z,10Z,13Z,16Z,19Z)); catalyst: 1-acyl-sn-glycerol-3-phosphate acyltransferase epsilon (AGPAT5)
4. PA(16:1(9Z)/22:6(4Z,7Z,10Z,13Z,16Z,19Z)) + Cytidine triphosphate => CDP-DG(16:1(9Z)/22:6(4Z,7Z,10Z,13Z,16Z,19Z)) + Pyrophosphate; catalyst: Phosphatidate cytidylyltransferase 2 (CDS2); EC 2.7.7.41
5. CDP-DG(16:1(9Z)/22:6(4Z,7Z,10Z,13Z,16Z,19Z)) + Glycerol 3-phosphate => PGP(16:1(9Z)/22:6(4Z,7Z,10Z,13Z,16Z,19Z)) + Cytidine monophosphate; catalyst: CDP-diacylglycerol--glycerol-3-phosphate 3-phosphatidyltransferase, mitochondrial (PGS1); EC 2.7.8.5
6. PGP(16:1(9Z)/22:6(4Z,7Z,10Z,13Z,16Z,19Z)) + Water => PG(16:1(9Z)/22:6(4Z,7Z,10Z,13Z,16Z,19Z)) + Phosphate; catalyst: Phosphatidylglycerophosphatase and protein-tyrosine phosphatase 1 (PTPMT1)
7. PG(16:1(9Z)/22:6(4Z,7Z,10Z,13Z,16Z,19Z)) + CDP-DG(18:1(11Z)/18:1(9Z)) => Cytidine monophosphate + CL(16:1(9Z)/22:6(4Z,7Z,10Z,13Z,16Z,19Z)/18:1(11Z)/18:1(9Z)); catalyst: Cardiolipin synthase (CRLS1)

Linked pathways:
Glycolysis via Dihydroxyacetone phosphate

Proteins:
Phosphatidate cytidylyltransferase 2 (CDS2, O95674); Cardiolipin synthase (CRLS1, Q9UJA2); CDP-diacylglycerol--glycerol-3-phosphate 3-phosphatidyltransferase, mitochondrial (PGS1, Q32NB8); Glycerol-3-phosphate acyltransferase 1, mitochondrial (GPAM, Q9HCL2); Glycerol-3-phosphate dehydrogenase [NAD(+)], cytoplasmic (GPD1, P21695); Phosphatidylglycerophosphatase and protein-tyrosine phosphatase 1 (PTPMT1, Q8WUK0); 1-acyl-sn-glycerol-3-phosphate acyltransferase epsilon (AGPAT5, Q9NUQ2)

Metabolites:
CDP-DG(16:1(9Z)/22:6(4Z,7Z,10Z,13Z,16Z,19Z)); CDP-DG(18:1(11Z)/18:1(9Z)); CL(16:1(9Z)/22:6(4Z,7Z,10Z,13Z,16Z,19Z)/18:1(11Z)/18:1(9Z)); Coenzyme A; Cytidine monophosphate; Cytidine triphosphate; Dihydroxyacetone phosphate; Docosahexaenoyl-CoA; Glycerol 3-phosphate; Hydrogen Ion; LPA(16:1(9Z)/0:0); NAD; NADH; PA(16:1(9Z)/22:6(4Z,7Z,10Z,13Z,16Z,19Z)); PG(16:1(9Z)/22:6(4Z,7Z,10Z,13Z,16Z,19Z)); PGP(16:1(9Z)/22:6(4Z,7Z,10Z,13Z,16Z,19Z)); Palmitoleyl-CoA; Phosphate; Pyrophosphate; Water

Summary:
Cardiolipin (CL) is an important component of the inner mitochondrial membrane where it constitutes about 20% of the total lipid composition. It is essential for the optimal function of numerous enzymes that are involved in mitochondrial energy metabolism. (Wikipedia) Cardiolipin biosynthesis occurs mainly in the mitochondria, but there also exists an alternative synthesis route for CDP-diacylglycerol that takes place in the endoplasmic reticulum. This second route may supplement this pathway. All membrane-localized enzymes are coloured dark green in the image. First, dihydroxyacetone phosphate (or glycerone phosphate) from glycolysis is used by the cytosolic enzyme glycerol-3-phosphate dehydrogenase [NAD(+)] to synthesize sn-glycerol 3-phosphate. Second, the mitochondrial outer membrane enzyme glycerol-3-phosphate acyltransferase esterifies an acyl-group to the sn-1 position of sn-glycerol 3-phosphate to form 1-acyl-sn-glycerol 3-phosphate (lysophosphatidic acid or LPA). Third, the enzyme 1-acyl-sn-glycerol-3-phosphate acyltransferase converts LPA into phosphatidic acid (PA or 1,2-diacyl-sn-glycerol 3-phosphate) by esterifying an acyl-group to the sn-2 position of the glycerol backbone. PA is then transferred to the inner mitochondrial membrane to continue cardiolipin synthesis. Fourth, magnesium-dependent phosphatidate cytidylyltransferase catalyzes the conversion of PA into CDP-diacylglycerol. Fifth, CDP-diacylglycerol--glycerol-3-phosphate 3-phosphatidyltransferase synthesizes phosphatidylglycerophosphate (PGP). Sixth, phosphatidylglycerophosphatase and protein-tyrosine phosphatase dephosphorylates PGP to form phosphatidylglycerol (PG). Last, cardiolipin synthase catalyzes the synthesis of cardiolipin by transferring a phosphatidyl group from a second CDP-diacylglycerol to PG. It requires a divalent metal cation cofactor.

References:
PMID 16678169, PMID 21173190, PMID 22409430, PMID 18238778, PMID 16460752, PMID 24549054, PMID 7772607, PMID 14702039, PMID 17974005